A KEGG organism pathway
Organism: Pseudomonas alvandae B21-020 (Prokaryotes > Bacteria > other Gammaproteobacteria > Pseudomonas)
Derived from the reference map by orthology, which does not show that the pathway is active here.

## Reaction sequence 1
(1) UDP-glucose => UDP-glucuronate. UDP-glucose + H2O + 2 NAD+ <=> UDP-glucuronate + 2 NADH + 2 H+ (R00286, EC 1.1.1.22). Catalysed by UDPglucose 6-dehydrogenase: LOY40_14205, LOY40_19255.
(2) UDP-glucuronate <=> UDP-D-galacturonate (R01385, EC 5.1.3.6). Catalysed by UDP-glucuronate 4-epimerase: LOY40_14145, LOY40_19260.

## Further reactions
* L-Gulonate <=> L-Gulono-1,4-lactone. L-Gulono-1,4-lactone + H2O <=> L-Gulonate (R02933, EC 3.1.1.17). Catalysed by gluconolactonase: LOY40_18470.
* D-Glucuronolactone <=> D-Glucarate. D-Glucuronolactone + NAD+ + 2 H2O <=> D-Glucarate + NADH + H+ (R02957, EC 1.2.1.3). Catalysed by aldehyde dehydrogenase (NAD+): LOY40_16030, LOY40_18310.
* D-Glucarate <=> 5-Dehydro-4-deoxy-D-glucarate. D-Glucarate <=> 5-Dehydro-4-deoxy-D-glucarate + H2O (R02752, EC 4.2.1.40). Catalysed by glucarate dehydratase: LOY40_14730, gudD (LOY40_10440).
* 5-Dehydro-4-deoxy-D-glucarate <=> 2,5-Dioxopentanoate. 5-Dehydro-4-deoxy-D-glucarate <=> 2,5-Dioxopentanoate + H2O + CO2 (R02279, EC 4.2.1.41). Catalysed by 5-dehydro-4-deoxyglucarate dehydratase: kdgD (LOY40_04280).
* 2,5-Dioxopentanoate <=> 2-Oxoglutarate. 2,5-Dioxopentanoate + NADP+ + H2O <=> 2-Oxoglutarate + NADPH + H+ (R00264, EC 1.2.1.26, 1.2.1.3). Catalysed by aldehyde dehydrogenase (NAD+): LOY40_16030, LOY40_18310; 2,5-dioxopentanoate dehydrogenase: LOY40_11975.
* D-Glucarate <=> 2-Dehydro-3-deoxy-D-glucarate. D-Glucarate <=> 2-Dehydro-3-deoxy-D-glucarate + H2O (R08056, EC 4.2.1.40). Catalysed by glucarate dehydratase: LOY40_14730, gudD.
* D-Galacturonate => D-Galactaro-1,5-lactone. D-Galacturonate + NAD+ <=> D-Galactaro-1,5-lactone + NADH + H+ (R10841, EC 1.1.1.203). Catalysed by uronate dehydrogenase: LOY40_10955.
* L-Arabinonate <=> 2-Dehydro-3-deoxy-L-arabinonate. L-Arabinonate <=> 2-Dehydro-3-deoxy-L-arabinonate + H2O (R02522, EC 4.2.1.25). Catalysed by L-arabonate dehydrase: LOY40_11960.
* D-Galactarate <=> 5-Dehydro-4-deoxy-D-glucarate. D-Galactarate <=> 5-Dehydro-4-deoxy-D-glucarate + H2O (R05608, EC 4.2.1.42). Catalysed by galactarate dehydratase: garD (LOY40_04295); L-talarate/galactarate dehydratase: LOY40_25120.

The pathway described above: Ascorbate and aldarate metabolism - Pseudomonas alvandae B21-020
KEGG pathway pcas00053
Class: Metabolism > Carbohydrate metabolism

## Modules complete in this genome
* UDP-GlcA/GalA biosynthesis, UDP-Glc => UDP-GlcA => UDP-GalA (M00999)
